One subsystem of GCA_002925905.1 (dienerlab/2026_strain_course), a genome-scale metabolic model of an organism or community that the file does not name: 10 reactions and 15 genes.

reaction | equation | compartment | EC | gene rule | PMID
murein D,D-carboxypeptidase (murein5p5p) (periplasm) | H2O + two linked disacharide pentapeptide murein units (uncrosslinked, middle of chain) ⇌ D-Alanine + two linked disacharide pentapeptide and tetrapeptide murein units (uncrosslinked, middle of chain) | cytosol | 3.4.16.4 | PRDB01000001_1_1048 or PRDB01000001_1_1131 or PRDB01000002_1_360 or PRDB01000002_1_551 or PRDB01000004_1_230 or PRDB01000004_1_408 or PRDB01000008_1_100 or PRDB01000008_1_103 or PRDB01000010_1_7 or PRDB01000013_1_157 or PRDB01000022_1_82 | -
murein D,D-carboxypeptidase (murein5px4p) (periplasm) | D-Alanine + two disacharide linked murein units, tetrapeptide corsslinked tetrapeptide (A2pm->D-ala) (middle of chain) → H2O + two disacharide linked murein units, pentapeptide crosslinked tetrapeptide (A2pm->D-ala) (middle of chain) | cytosol | 3.4.16.4 | PRDB01000001_1_1048 or PRDB01000001_1_1131 or PRDB01000002_1_360 or PRDB01000002_1_551 or PRDB01000004_1_230 or PRDB01000004_1_408 or PRDB01000008_1_100 or PRDB01000008_1_103 or PRDB01000010_1_7 or PRDB01000013_1_157 or PRDB01000022_1_82 | -
murein L,D-carboxypeptidase (murein5px4p) (periplasm) | H2O + two disacharide linked murein units, pentapeptide crosslinked tetrapeptide (A2pm->D-ala) (middle of chain) ⇌ Ala-Ala + two disacharide linked murein units, tripeptide crosslinked tetrapeptide (A2pm->D-ala) (middle of chain) | cytosol | 3.4.17.13 | PRDB01000002_1_320 or PRDB01000006_1_49 or PRDB01000009_1_171 or PRDB01000017_1_76 | -
murein L,D-carboxypeptidase (murein5p5p) (periplasm) | H2O + two linked disacharide pentapeptide murein units (uncrosslinked, middle of chain) ⇌ Ala-Ala + two linked disacharide pentapeptide and tripeptide murein units (uncrosslinked, middle of chain) | cytosol | 3.4.17.13 | PRDB01000002_1_320 or PRDB01000006_1_49 or PRDB01000009_1_171 or PRDB01000017_1_76 | -
murein D,D-carboxypeptidase (murein5p3p) (periplasm) | H2O + two linked disacharide pentapeptide and tripeptide murein units (uncrosslinked, middle of chain) ⇌ D-Alanine + two linked disacharide tetrapeptide and tripeptide murein units (uncrosslinked, middle of chain) | cytosol | 3.4.16.4 | PRDB01000001_1_1048 or PRDB01000001_1_1131 or PRDB01000002_1_360 or PRDB01000002_1_551 or PRDB01000004_1_230 or PRDB01000004_1_408 or PRDB01000008_1_100 or PRDB01000008_1_103 or PRDB01000010_1_7 or PRDB01000013_1_157 or PRDB01000022_1_82 | -
murein D,D-carboxypeptidase (murein5px4px4p) (periplasm) | D-Alanine + three disacharide linked murein units (tetrapeptide crosslinked tetrapeptide (A2pm->D-ala) & tetrapeptide corsslinked tetrapeptide (A2pm->D-ala)) (middle of chain) → H2O + three disacharide linked murein units (pentapeptide crosslinked tetrapeptide (A2pm->D-ala) tetrapeptide corsslinked tetrapeptide (A2pm->D-ala)) (middle of chain) | cytosol | 3.4.16.4 | PRDB01000001_1_1048 or PRDB01000001_1_1131 or PRDB01000002_1_360 or PRDB01000002_1_551 or PRDB01000004_1_230 or PRDB01000004_1_408 or PRDB01000008_1_100 or PRDB01000008_1_103 or PRDB01000010_1_7 or PRDB01000013_1_157 or PRDB01000022_1_82 | -
murein D,D-carboxypeptidase (murein5p4p) (periplasm) | H2O + two linked disacharide pentapeptide and tetrapeptide murein units (uncrosslinked, middle of chain) ⇌ D-Alanine + two linked disacharide tetrapeptide murein units (uncrosslinked, middle of chain) | cytosol | 3.4.16.4 | PRDB01000001_1_1048 or PRDB01000001_1_1131 or PRDB01000002_1_360 or PRDB01000002_1_551 or PRDB01000004_1_230 or PRDB01000004_1_408 or PRDB01000008_1_100 or PRDB01000008_1_103 or PRDB01000010_1_7 or PRDB01000013_1_157 or PRDB01000022_1_82 | -
murein L,D-carboxypeptidase (murein4p4p) (periplasm) | H2O + two linked disacharide tetrapeptide murein units (uncrosslinked, middle of chain) ⇌ D-Alanine + two linked disacharide tetrapeptide and tripeptide murein units (uncrosslinked, middle of chain) | cytosol | 3.4.17.13 | PRDB01000002_1_320 or PRDB01000006_1_49 or PRDB01000009_1_171 or PRDB01000017_1_76 | -
murein L,D-carboxypeptidase (murein4p3p) (periplasm) | H2O + two linked disacharide tetrapeptide and tripeptide murein units (uncrosslinked, middle of chain) ⇌ D-Alanine + two linked disacharide tripeptide murein units (uncrosslinked, middle of chain) | cytosol | 3.4.17.13 | PRDB01000002_1_320 or PRDB01000006_1_49 or PRDB01000009_1_171 or PRDB01000017_1_76 | -
murein L,D-carboxypeptidase (murein5px3p) (periplasm) | H2O + two disacharide linked murein units, pentapeptide corsslinked tripeptide (A2pm->A2pm) (middle of chain) → Ala-Ala + two disacharide linked murein units, tripeptide crosslinked tripeptide (A2pm->A2pm) (middle of chain) | cytosol | 3.4.17.13 | PRDB01000002_1_320 or PRDB01000006_1_49 or PRDB01000009_1_171 or PRDB01000017_1_76 | -

Subsystem: peptidoglycan maturation (meso-diaminopimelate containing)